# Sulfur cycle - Actinacidiphila glaucinigra
KEGG pathway agla01320
Organism: Actinacidiphila glaucinigra (Prokaryotes > Bacteria > Actinomycetota > Actinacidiphila)
The steps and any description are KEGG's general ones. This genome's genes are matched to them by orthology.
Class: Pathway map

## Assimilatory sulfate reduction, sulfate => H2S (module M00176, complete in this genome)
1. Sulfate => Adenylyl sulfate. ATP + Sulfate <=> Diphosphate + Adenylyl sulfate (R00529, EC 2.7.7.4). Catalysed by sulfate adenylyltransferase subunit 1: OIE69_11595; sulfate adenylyltransferase subunit 2: cysD (OIE69_11590).
2. Adenylyl sulfate => 3'-Phosphoadenylyl sulfate. ATP + Adenylyl sulfate <=> ADP + 3'-Phosphoadenylyl sulfate (R00509, EC 2.7.1.25). Catalysed by adenylylsulfate kinase: cysC (OIE69_11585).
3. 3'-Phosphoadenylyl sulfate => Sulfite. Thioredoxin + 3'-Phosphoadenylyl sulfate <=> Thioredoxin disulfide + Sulfite + Adenosine 3',5'-bisphosphate (R02021, EC 1.8.4.8). Catalysed by phosphoadenosine phosphosulfate reductase: OIE69_11580.
4. Sulfite => Hydrogen sulfide. Hydrogen sulfide + 6 Oxidized ferredoxin + 3 H2O <=> Sulfite + 6 Reduced ferredoxin + 6 H+ (R00859, EC 1.8.7.1). Catalysed by sulfite reductase (ferredoxin): OIE69_11570.

## Further reactions
- Hydrogen sulfide => L-Cysteine. O-Acetyl-L-serine + Hydrogen sulfide <=> L-Cysteine + Acetate (R00897, EC 2.5.1.47). Catalysed by cysteine synthase: OIE69_32640.

## Other genes on the map
- OIE69_17340: DoxX family membrane protein [K16937; EC 1.8.5.2]
- OIE69_23035: DoxX family protein [K16937; EC 1.8.5.2]
- OIE69_41885: hypothetical protein [K16937; EC 1.8.5.2]

## Modules complete in this genome
- Assimilatory sulfate reduction, sulfate => H2S (M00176)
